MAGs_co_12129 (ParkinsonLab/ChickenGIT_modeling): adenine and adenosine salvage I
Organism: an organism or community that the file does not name
11 reactions and 2 genes.

1. Adenosine:phosphate alpha-D-ribosyltransferase, EC 2.4.2.1
   Phosphate + Adenosine ⇌ Ribose 1-phosphate + Adenine  (cytosol)
   Genes: MAGs_co_12129_fna19_21689_21000

2. Deoxyadenosine:orthophosphate ribosyltransferase, EC 2.4.2.1
   Phosphate + Deoxyadenosine ⇌ Adenine + deoxyribose-1-phosphate  (cytosol)
   Genes: MAGs_co_12129_fna19_21689_21000

3. Deoxyguanosine:orthophosphate ribosyltransferase, EC 2.4.2.2, 2.4.2.4
   Phosphate + Deoxyguanosine ⇌ deoxyribose-1-phosphate + Guanine  (cytosol)
   Genes: MAGs_co_12129_fna19_21689_21000 or MAGs_co_12129_fna1_58067_59338

4. guanosine:phosphate alpha-D-ribosyltransferase, EC 2.4.2.1
   Phosphate + Guanosine ⇌ Ribose 1-phosphate + Guanine  (cytosol)
   Genes: MAGs_co_12129_fna19_21689_21000

5. inosine:phosphate alpha-D-ribosyltransferase, EC 2.4.2.1
   Phosphate + Inosine ⇌ Ribose 1-phosphate + HYXN  (cytosol)
   Genes: MAGs_co_12129_fna19_21689_21000

6. Deoxyinosine:orthophosphate ribosyltransferase, EC 2.4.2.2, 2.4.2.4
   Phosphate + Deoxyinosine ⇌ deoxyribose-1-phosphate + HYXN  (cytosol)
   Genes: MAGs_co_12129_fna19_21689_21000 or MAGs_co_12129_fna1_58067_59338

7. deoxyuridine:orthophosphate 2-deoxy-D-ribosyltransferase, EC 2.4.2.2, 2.4.2.4
   Phosphate + Deoxyuridine ⇌ Uracil + deoxyribose-1-phosphate  (cytosol)
   Genes: MAGs_co_12129_fna19_21689_21000 or MAGs_co_12129_fna1_58067_59338

8. purine-nucleoside:phosphate ribosyltransferase, EC 2.4.2.1
   Phosphate + Nebularine ⇌ Ribose 1-phosphate + Purine  (cytosol)
   Genes: MAGs_co_12129_fna19_21689_21000

9. N-Ribosylnicotinamide:orthophosphate ribosyltransferase, EC 2.4.2.1
   Phosphate + N-Ribosylnicotinamide → H+ + Ribose 1-phosphate + Nicotinamide  (cytosol)
   Genes: MAGs_co_12129_fna19_21689_21000

10. Nicotinate D-ribonucleoside:orthophosphate ribosyltransferase, EC 2.4.2.1
   Phosphate + Nicotinate D-ribonucleoside → H+ + Ribose 1-phosphate + Niacin  (cytosol)
   Genes: MAGs_co_12129_fna19_21689_21000

11. Xanthosine:orthophosphate ribosyltransferase, EC 2.4.2.1
   Phosphate + Xanthosine → Ribose 1-phosphate + XAN  (cytosol)
   Genes: MAGs_co_12129_fna19_21689_21000

Genes: MAGs_co_12129_fna19_21689_21000, MAGs_co_12129_fna1_58067_59338